# Peptidoglycan biosynthesis - Shewanella sp. Arc9-LZ
KEGG pathway shea00550
Organism: Shewanella sp. Arc9-LZ (Prokaryotes > Bacteria > other Gammaproteobacteria > Shewanella)
The steps and any description are KEGG's general ones. This genome's genes are matched to them by orthology.
Class: Metabolism > Glycan biosynthesis and metabolism

[Reactions]
- UDP-N-acetyl-alpha-D-glucosamine => UDP-N-acetyl-3-(1-carboxyvinyl)-D-glucosamine. Phosphoenolpyruvate + UDP-N-acetyl-alpha-D-glucosamine <=> UDP-N-acetyl-3-(1-carboxyvinyl)-D-glucosamine + Orthophosphate (R00660, EC 2.5.1.7). Catalysed by UDP-N-acetylglucosamine 1-carboxyvinyltransferase: murA (GUY17_17905).
- UDP-N-acetyl-3-(1-carboxyvinyl)-D-glucosamine => UDP-N-acetylmuramate. UDP-N-acetylmuramate + NAD+ <=> UDP-N-acetyl-3-(1-carboxyvinyl)-D-glucosamine + NADH + H+ (R03191, EC 1.3.1.98). Catalysed by UDP-N-acetylmuramate dehydrogenase: murB (GUY17_00690).
- UDP-N-acetylmuramate => UDP-N-acetylmuramoyl-L-alanine. ATP + UDP-N-acetylmuramate + L-Alanine <=> ADP + Orthophosphate + UDP-N-acetylmuramoyl-L-alanine (R03193, EC 6.3.2.8). Catalysed by UDP-N-acetylmuramate--alanine ligase: murC (GUY17_19735).
- UDP-N-acetylmuramoyl-L-alanine => UDP-N-acetylmuramoyl-L-alanyl-D-glutamate. ATP + UDP-N-acetylmuramoyl-L-alanine + D-Glutamate <=> ADP + Orthophosphate + UDP-N-acetylmuramoyl-L-alanyl-D-glutamate (R02783, EC 6.3.2.9). Catalysed by UDP-N-acetylmuramoylalanine--D-glutamate ligase: GUY17_19750.
- UDP-N-acetylmuramoyl-L-alanyl-gamma-D-glutamyl-L-lysine + D-Alanyl-D-alanine => UDPMurNAc(oyl-L-Ala-D-gamma-Glu-L-Lys-D-Ala-D-Ala). ATP + UDP-N-acetylmuramoyl-L-alanyl-gamma-D-glutamyl-L-lysine + D-Alanyl-D-alanine <=> ADP + Orthophosphate + UDPMurNAc(oyl-L-Ala-D-gamma-Glu-L-Lys-D-Ala-D-Ala) (R04573, EC 6.3.2.10). Catalysed by UDP-N-acetylmuramoyl-tripeptide--D-alanyl-D-alanine ligase: murF (GUY17_19760).
- UDPMurNAc(oyl-L-Ala-D-gamma-Glu-L-Lys-D-Ala-D-Ala) + di-trans,poly-cis-Undecaprenyl phosphate => MurAc(oyl-L-Ala-D-gamma-Glu-L-Lys-D-Ala-D-Ala)-diphospho-undecaprenol. UDPMurNAc(oyl-L-Ala-D-gamma-Glu-L-Lys-D-Ala-D-Ala) + di-trans,poly-cis-Undecaprenyl phosphate <=> UMP + MurAc(oyl-L-Ala-D-gamma-Glu-L-Lys-D-Ala-D-Ala)-diphospho-undecaprenol (R05629, EC 2.7.8.13). Catalysed by phospho-N-acetylmuramoyl-pentapeptide-transferase: mraY (GUY17_19755).
- MurAc(oyl-L-Ala-D-gamma-Glu-L-Lys-D-Ala-D-Ala)-diphospho-undecaprenol => Undecaprenyl-diphospho-N-acetylmuramoyl-(N-acetylglucosamine)-L-alanyl-gamma-D-glutamyl-L-lysyl-D-alanyl-D-alanine. MurAc(oyl-L-Ala-D-gamma-Glu-L-Lys-D-Ala-D-Ala)-diphospho-undecaprenol + UDP-N-acetyl-alpha-D-glucosamine <=> Undecaprenyl-diphospho-N-acetylmuramoyl-(N-acetylglucosamine)-L-alanyl-gamma-D-glutamyl-L-lysyl-D-alanyl-D-alanine + UDP (R05662, EC 2.4.1.227). Catalysed by UDP-N-acetylglucosamine--N-acetylmuramyl-(pentapeptide) pyrophosphoryl-undecaprenol N-acetylglucosamine transferase: murG (GUY17_19740).
- UDP-N-acetylmuramoyl-L-alanyl-D-glutamate => UDP-N-acetylmuramoyl-L-alanyl-gamma-D-glutamyl-meso-2,6-diaminopimelate. ATP + UDP-N-acetylmuramoyl-L-alanyl-D-glutamate + meso-2,6-Diaminoheptanedioate <=> ADP + Orthophosphate + UDP-N-acetylmuramoyl-L-alanyl-gamma-D-glutamyl-meso-2,6-diaminopimelate (R02788, EC 6.3.2.13). Catalysed by UDP-N-acetylmuramoyl-L-alanyl-D-glutamate--2,6-diaminopimelate ligase: murE (GUY17_19765).
- UDP-N-acetylmuramoyl-L-alanyl-gamma-D-glutamyl-meso-2,6-diaminopimelate + D-Alanyl-D-alanine => UDP-N-acetylmuramoyl-L-alanyl-D-glutamyl-6-carboxy-L-lysyl-D-alanyl-D-alanine. ATP + UDP-N-acetylmuramoyl-L-alanyl-gamma-D-glutamyl-meso-2,6-diaminopimelate + D-Alanyl-D-alanine <=> ADP + Orthophosphate + UDP-N-acetylmuramoyl-L-alanyl-D-glutamyl-6-carboxy-L-lysyl-D-alanyl-D-alanine (R04617, EC 6.3.2.10). Catalysed by UDP-N-acetylmuramoyl-tripeptide--D-alanyl-D-alanine ligase: murF.
- UDP-N-acetylmuramoyl-L-alanyl-D-glutamyl-6-carboxy-L-lysyl-D-alanyl-D-alanine + di-trans,poly-cis-Undecaprenyl phosphate => Undecaprenyl-diphospho-N-acetylmuramoyl-L-alanyl-D-glutamyl-meso-2,6-diaminopimeloyl-D-alanyl-D-alanine. UDP-N-acetylmuramoyl-L-alanyl-D-glutamyl-6-carboxy-L-lysyl-D-alanyl-D-alanine + di-trans,poly-cis-Undecaprenyl phosphate <=> UMP + Undecaprenyl-diphospho-N-acetylmuramoyl-L-alanyl-D-glutamyl-meso-2,6-diaminopimeloyl-D-alanyl-D-alanine (R05630, EC 2.7.8.13). Catalysed by phospho-N-acetylmuramoyl-pentapeptide-transferase: mraY.
- Undecaprenyl-diphospho-N-acetylmuramoyl-L-alanyl-D-glutamyl-meso-2,6-diaminopimeloyl-D-alanyl-D-alanine => Undecaprenyl-diphospho-N-acetylmuramoyl-(N-acetylglucosamine)-L-alanyl-D-glutamyl-meso-2,6-diaminopimeloyl-D-alanyl-D-alanine. Undecaprenyl-diphospho-N-acetylmuramoyl-L-alanyl-D-glutamyl-meso-2,6-diaminopimeloyl-D-alanyl-D-alanine + UDP-N-acetyl-alpha-D-glucosamine <=> Undecaprenyl-diphospho-N-acetylmuramoyl-(N-acetylglucosamine)-L-alanyl-D-glutamyl-meso-2,6-diaminopimeloyl-D-alanyl-D-alanine + UDP (R05032, EC 2.4.1.227). Catalysed by UDP-N-acetylglucosamine--N-acetylmuramyl-(pentapeptide) pyrophosphoryl-undecaprenol N-acetylglucosamine transferase: murG.
- UDP-N-acetyl-3-(1-carboxyvinyl)-D-glucosamine => UDP-N-acetylmuramate. UDP-N-acetylmuramate + NADP+ <=> UDP-N-acetyl-3-(1-carboxyvinyl)-D-glucosamine + NADPH + H+ (R03192, EC 1.3.1.98). Catalysed by UDP-N-acetylmuramate dehydrogenase: murB.
- D-Alanine <=> D-Alanyl-D-alanine. ATP + 2 D-Alanine <=> ADP + Orthophosphate + D-Alanyl-D-alanine (R01150, EC 6.3.2.4). Catalysed by D-alanine-D-alanine ligase: GUY17_07325.
- trans,trans-Farnesyl diphosphate => di-trans,poly-cis-Undecaprenyl diphosphate. trans,trans-Farnesyl diphosphate + 8 Isopentenyl diphosphate <=> di-trans,poly-cis-Undecaprenyl diphosphate + 8 Diphosphate (R06447, EC 2.5.1.31). Catalysed by undecaprenyl diphosphate synthase: uppS (GUY17_14015).
- di-trans,poly-cis-Undecaprenyl diphosphate => di-trans,poly-cis-Undecaprenyl phosphate. di-trans,poly-cis-Undecaprenyl diphosphate + H2O <=> di-trans,poly-cis-Undecaprenyl phosphate + Orthophosphate (R05627, EC 3.6.1.27). Catalysed by undecaprenyl-diphosphatase: GUY17_15980; undecaprenyl-diphosphatase: GUY17_02645.

[Other genes on the map]
- mtgA (GUY17_18465): (GenBank) monofunctional biosynthetic peptidoglycan transglycosylase [K03814; EC 2.4.99.28]
- GUY17_01945: PBP1A family penicillin-binding protein [K05366; EC 2.4.99.28, 3.4.16.4]
- mrcB (GUY17_17430): (GenBank) penicillin-binding protein 1B [K05365; EC 2.4.99.28, 3.4.16.4]
- ftsW (GUY17_19745): (GenBank) cell division protein FtsW [K03588; EC 2.4.99.28]
- rodA (GUY17_16720): (GenBank) rod shape-determining protein RodA [K05837; EC 2.4.99.28]
- mrdA (GUY17_16715): (GenBank) penicillin-binding protein 2 [K05515; EC 3.4.16.4]
- GUY17_19770: peptidoglycan glycosyltransferase FtsI [K03587; EC 3.4.16.4]
- GUY17_16735: D-alanyl-D-alanine carboxypeptidase [K07258; EC 3.4.16.4]
- dacB (GUY17_10065): (GenBank) D-alanyl-D-alanine carboxypeptidase/D-alanyl-D-alanine-endopeptidase [K07259; EC 3.4.16.4, 3.4.21.-]
